Drug metabolism - cytochrome P450 in Lacticaseibacillus saniviri JCM 17471 = DSM 24301
Subsystem of 1293598.4 (emmamglass/ProbioticsAndWomensHealth), a genome-scale metabolic model of Lacticaseibacillus saniviri JCM 17471 = DSM 24301. It holds 4 reactions and 7 genes.
The model file names no subsystems; reactions are grouped by the subsystem or pathway that their identifiers have in BiGG, VMH, KEGG or MetaCyc, so a group may be only a fragment of its pathway.
Gene identifiers with a prefix, such as sar:SAR0971, appear to be sequence matches in KEGG and can belong to other species.

reaction | equation | compartment | EC | gene rule | PMID
rxn11808_c: 4-Glutathionyl Cyclophosphamide Hydrolase | Aldophosphamide + GSH ⇌ 4-Glutathionyl cyclophosphamide + H2O | cytosol | 2.5.1.18 | sar:SAR0971 | -
rxn11834_c: 2-phenyl-1,3-propanediol monocarbamate:NAD+ oxidoreductase | 2-Phenyl-1,3-propanediol monocarbamate + NAD ⇌ 3-Carbamoyl-2-phenylpropionaldehyde + NADH + H+ | cytosol | 1.1.1.1 | lfu:HR49_11570 or lpj:JDM1_0090 or lpl:lp_0082 or paj:PAJ_1939 or reh:H16_B1699 or lros:LROSL1_0248 | -
rxn11838_c: 4-hydroxy-5-phenyltetrahydro-1,3-oxazin-2-one:NAD+ oxidoreductase | 4-Hydroxy-5-phenyltetrahydro-1,3-oxazin-2-one + NAD → 5-Phenyl-1,3-oxazinane-2,4-dione + NADH + H+ | cytosol | 1.1.1.1 | lfu:HR49_11570 or lpj:JDM1_0090 or lpl:lp_0082 or paj:PAJ_1939 or reh:H16_B1699 or lros:LROSL1_0248 | -
rxn11809_c: alcophosphamide:NAD+ oxidoreductase | NADH + H+ + Aldophosphamide ⇌ Alcophosphamide + NAD | cytosol | 1.1.1.1 | lfu:HR49_11570 or lpj:JDM1_0090 or lpl:lp_0082 or paj:PAJ_1939 or reh:H16_B1699 or lros:LROSL1_0248 | -

Genes: sar:SAR0971, lfu:HR49_11570, lpj:JDM1_0090, lpl:lp_0082, paj:PAJ_1939, reh:H16_B1699, lros:LROSL1_0248